Microbial metabolism in diverse environments - Chryseobacterium sp. C-71 (part 2 of 2)
KEGG pathway ctur01120
Organism: Chryseobacterium sp. C-71 (Prokaryotes > Bacteria > Bacteroidota > Chryseobacterium)
Derived from the reference map by orthology, which does not show that the pathway is active here.

[Further reactions]
* Oxaloacetate <=> Phosphoenolpyruvate. ATP + Oxaloacetate <=> ADP + Phosphoenolpyruvate + CO2 (R00341, EC 4.1.1.49). Catalysed by phosphoenolpyruvate carboxykinase (ATP): pckA (LNP04_13075).
* (S)-Malate <=> Pyruvate + CO2. (S)-Malate + NADP+ <=> Pyruvate + CO2 + NADPH + H+ (R00216, EC 1.1.1.40). Catalysed by malate dehydrogenase (oxaloacetate-decarboxylating)(NADP+): LNP04_14375.
* Sulfate <=> Adenylyl sulfate. ATP + Sulfate <=> Diphosphate + Adenylyl sulfate (R00529, EC 2.7.7.4). Catalysed by sulfate adenylyltransferase subunit 1: LNP04_19095; sulfate adenylyltransferase subunit 2: cysD (LNP04_19090).
* 3'-Phosphoadenylyl sulfate <=> Sulfite. Thioredoxin + 3'-Phosphoadenylyl sulfate <=> Thioredoxin disulfide + Sulfite + Adenosine 3',5'-bisphosphate (R02021, EC 1.8.4.8). Catalysed by phosphoadenosine phosphosulfate reductase: LNP04_19085.
* Thiosulfate <=> Tetrathionate. 2 Thiosulfate + Decylubiquinone <=> Tetrathionate + Decylubiquinol (R07177, EC 1.8.5.2). Catalysed by thiosulfate dehydrogenase (quinone): LNP04_17400; thiosulfate dehydrogenase (quinone) large subunit: LNP04_01700.
* Acetaldehyde <=> Acetate. Acetaldehyde + NAD+ + H2O <=> Acetate + NADH + H+ (R00710, EC 1.2.1.3). Catalysed by aldehyde dehydrogenase (NAD+): LNP04_03220, LNP04_05540.
* Acetaldehyde <=> Acetate. Acetaldehyde + NADP+ + H2O <=> Acetate + NADPH + H+ (R00711, EC 1.2.1.-). Catalysed by aldehyde dehydrogenase: LNP04_05635.
* Glycolate <=> Glyoxylate. Glycolate + NAD+ <=> Glyoxylate + NADH + H+ (R00717, EC 1.1.1.26). Catalysed by glyoxylate reductase: LNP04_04450.
* Succinate + 2-Hydroxy-2,4-pentadienoate <=> 2-Hydroxy-6-oxonona-2,4-diene-1,9-dioate. 2-Hydroxy-2,4-pentadienoate + Succinate <=> 2-Hydroxy-6-oxonona-2,4-diene-1,9-dioate + H2O (R02603, EC 3.7.1.14). Catalysed by 2-hydroxy-6-oxonona-2,4-dienedioate hydrolase: LNP04_10920.
* Fumarate + Acetoacetate <=> 4-Fumarylacetoacetate. Acetoacetate + Fumarate <=> 4-Fumarylacetoacetate + H2O (R01364, EC 3.7.1.2). Catalysed by fumarylacetoacetase: fahA (LNP04_15755).
* Pyruvate <=> Phosphoenolpyruvate. ATP + Pyruvate <=> ADP + Phosphoenolpyruvate (R00200, EC 2.7.1.40). Catalysed by pyruvate kinase: pyk (LNP04_08525).
* Pyruvate <=> Acetyl-CoA. Pyruvate + CoA + NAD+ <=> Acetyl-CoA + CO2 + NADH + H+ (R00209, EC 1.2.1.104). Catalysed by pyruvate dehydrogenase E1 component subunit alpha: pdhA (LNP04_02585); pyruvate dehydrogenase E1 component subunit beta: LNP04_14980; dihydrolipoyl dehydrogenase: lpdA (LNP04_03485), lpdA (LNP04_18030); pyruvate dehydrogenase E2 component (dihydrolipoyllysine-residue acetyltransferase): LNP04_02580.
* Succinate semialdehyde <=> Succinate. Succinate semialdehyde + NAD+ + H2O <=> Succinate + NADH + H+ (R00713, EC 1.2.1.16). Catalysed by succinate-semialdehyde dehydrogenase / glutarate-semialdehyde dehydrogenase: LNP04_08530.
* Succinate semialdehyde <=> Succinate. Succinate semialdehyde + NADP+ + H2O <=> Succinate + NADPH + H+ (R00714, EC 1.2.1.16, 1.2.1.79). Catalysed by succinate-semialdehyde dehydrogenase / glutarate-semialdehyde dehydrogenase: LNP04_08530.
* (S)-3-Hydroxybutanoyl-CoA <=> Acetoacetyl-CoA. (S)-3-Hydroxybutanoyl-CoA + NADP+ <=> Acetoacetyl-CoA + NADPH + H+ (R01976, EC 1.1.1.157). Catalysed by 3-hydroxybutyryl-CoA dehydrogenase: LNP04_04490, LNP04_14115.
* 2-Oxoglutarate <=> Succinyl-CoA. 2-Oxoglutarate + CoA + NAD+ <=> Succinyl-CoA + CO2 + NADH + H+ (R08549, EC 1.2.1.105). Catalysed by 2-oxoglutarate dehydrogenase E1 component: LNP04_03255; dihydrolipoyl dehydrogenase: lpdA; 2-oxoglutarate dehydrogenase E2 component (dihydrolipoamide succinyltransferase): LNP04_03195, odhB (LNP04_03250).
* L-Glutamate <=> L-Glutamyl-tRNA(Glu). tRNA(Glu) + L-Glutamate + ATP <=> L-Glutamyl-tRNA(Glu) + Diphosphate + AMP (R05578, EC 6.1.1.17, 6.1.1.24). Catalysed by glutamyl-tRNA synthetase: gltX (LNP04_09015).
* L-Glutamyl-tRNA(Glu) <=> (S)-4-Amino-5-oxopentanoate. L-Glutamyl-tRNA(Glu) + NADPH + H+ <=> (S)-4-Amino-5-oxopentanoate + tRNA(Glu) + NADP+ (R04109, EC 1.2.1.70). Catalysed by glutamyl-tRNA reductase: hemA (LNP04_12130).
* (S)-4-Amino-5-oxopentanoate <=> 5-Aminolevulinate. 5-Aminolevulinate <=> (S)-4-Amino-5-oxopentanoate (R02272, EC 5.4.3.8). Catalysed by glutamate-1-semialdehyde 2,1-aminomutase: hemL (LNP04_05735).
* 5-Aminolevulinate <=> Porphobilinogen. 2 5-Aminolevulinate <=> Porphobilinogen + 2 H2O (R00036, EC 4.2.1.24). Catalysed by porphobilinogen synthase: hemB (LNP04_06150).
* Porphobilinogen <=> Hydroxymethylbilane. 4 Porphobilinogen + H2O <=> Hydroxymethylbilane + 4 Ammonia (R00084, EC 2.5.1.61). Catalysed by hydroxymethylbilane synthase: hemC (LNP04_12125).
* Hydroxymethylbilane <=> Uroporphyrinogen III. Hydroxymethylbilane <=> Uroporphyrinogen III + H2O (R03165, EC 4.2.1.75). Catalysed by uroporphyrinogen-III synthase: LNP04_12470.
* 3-Phospho-D-glycerate <=> 3-Phosphonooxypyruvate. 3-Phospho-D-glycerate + NAD+ <=> 3-Phosphonooxypyruvate + NADH + H+ (R01513, EC 1.1.1.95). Catalysed by D-3-phosphoglycerate dehydrogenase / 2-oxoglutarate reductase: LNP04_01425, LNP04_09795, LNP04_19420.
* D-Glyceraldehyde 3-phosphate <=> 3-Phospho-D-glycerate. D-Glyceraldehyde 3-phosphate + NADP+ + H2O <=> 3-Phospho-D-glycerate + NADPH + H+ (R01058, EC 1.2.1.9). Catalysed by glyceraldehyde-3-phosphate dehydrogenase (NADP+): LNP04_04365.
* D-Ribose 5-phosphate <=> 5-Phospho-alpha-D-ribose 1-diphosphate. ATP + D-Ribose 5-phosphate <=> AMP + 5-Phospho-alpha-D-ribose 1-diphosphate (R01049, EC 2.7.6.1). Catalysed by ribose-phosphate pyrophosphokinase: LNP04_12060.
* L-Serine <=> O-Acetyl-L-serine. L-Serine + Acetyl-CoA <=> O-Acetyl-L-serine + CoA (R00586, EC 2.3.1.30). Catalysed by serine O-acetyltransferase: LNP04_12770.
* L-Serine <=> 5,10-Methylenetetrahydromethanopterin. L-Serine + 5,6,7,8-Tetrahydromethanopterin <=> 5,10-Methylenetetrahydromethanopterin + Glycine + H2O (R09099, EC 2.1.2.1). Catalysed by glycine hydroxymethyltransferase: LNP04_06415.
* 2-Phospho-D-glycerate <=> 3-Phospho-D-glycerate (R01518, EC 5.4.2.12). Catalysed by 2,3-bisphosphoglycerate-independent phosphoglycerate mutase: gpmI (LNP04_01825).
* alpha-D-Glucose 6-phosphate <=> beta-D-Fructose 6-phosphate (R02740, EC 5.3.1.9). Catalysed by glucose-6-phosphate isomerase: pgi.
* Homogentisate <=> 4-Maleylacetoacetate. Homogentisate + Oxygen <=> 4-Maleylacetoacetate (R02519, EC 1.13.11.5). Catalysed by homogentisate 1,2-dioxygenase: LNP04_15785.
* L-Aspartate 4-semialdehyde <=> (2S,4S)-4-Hydroxy-2,3,4,5-tetrahydrodipicolinate. L-Aspartate 4-semialdehyde + Pyruvate <=> (2S,4S)-4-Hydroxy-2,3,4,5-tetrahydrodipicolinate + H2O (R10147, EC 4.3.3.7). Catalysed by 4-hydroxy-tetrahydrodipicolinate synthase: dapA (LNP04_06470).
* 3-Hydroxypimeloyl-CoA <=> 3-Oxopimeloyl-CoA. 3-Hydroxypimeloyl-CoA + NAD+ <=> 3-Oxopimeloyl-CoA + NADH + H+ (R05305, EC 1.1.1.35). Catalysed by 3-hydroxyacyl-CoA dehydrogenase: LNP04_02405.
* 3-Oxopimeloyl-CoA <=> Glutaryl-CoA. 3-Oxopimeloyl-CoA + CoA <=> Glutaryl-CoA + Acetyl-CoA (R05586, EC 2.3.1.16). Catalysed by acetyl-CoA acyltransferase: LNP04_02415.
* Xanthine <=> Urate. Xanthine + NAD+ + H2O <=> Urate + NADH + H+ (R02103, EC 1.17.1.4). Catalysed by xanthine dehydrogenase YagR molybdenum-binding subunit: LNP04_01240; xanthine dehydrogenase YagS FAD-binding subunit: LNP04_01235; xanthine dehydrogenase YagT iron-sulfur-binding subunit: LNP04_01230.
* Ammonia <=> L-Glutamine. ATP + L-Glutamate + Ammonia <=> ADP + Orthophosphate + L-Glutamine (R00253, EC 6.3.1.2). Catalysed by glutamine synthetase: LNP04_12175.
* 3'-Phosphoadenylyl sulfate <=> Adenylyl sulfate. 3'-Phosphoadenylyl sulfate + H2O <=> Adenylyl sulfate + Orthophosphate (R00508, EC 3.1.3.7). Catalysed by bifunctional oligoribonuclease and PAP phosphatase NrnA: LNP04_08905.
* O-Succinyl-L-homoserine + Hydrogen sulfide <=> L-Homocysteine + Succinate (R01288, EC 2.5.1.-). Catalysed by O-succinylhomoserine sulfhydrylase: LNP04_13785.
* Thiosulfate <=> Sulfite. Thiosulfate + Cyanide ion <=> Sulfite + Thiocyanate (R01931, EC 2.8.1.1). Catalysed by thiosulfate/3-mercaptopyruvate sulfurtransferase: LNP04_11735; thiosulfate sulfurtransferase: LNP04_05175, LNP04_10360.
* UDP-glucose <=> UDP-glucuronate. UDP-glucose + H2O + 2 NAD+ <=> UDP-glucuronate + 2 NADH + 2 H+ (R00286, EC 1.1.1.22). Catalysed by UDPglucose 6-dehydrogenase: LNP04_00655, LNP04_12945.
* Ethanol <=> Acetaldehyde. Ethanol + NADP+ <=> Acetaldehyde + NADPH + H+ (R00746, EC 1.1.1.2). Catalysed by alcohol dehydrogenase (NADP+): LNP04_08140.
* D-Fructose 1-phosphate <=> Glycerone phosphate. D-Fructose 1-phosphate <=> Glycerone phosphate + D-Glyceraldehyde (R02568, EC 4.1.2.13). Catalysed by fructose-bisphosphate aldolase, class II: fbaA.
* alpha-D-Glucose <=> beta-D-Glucose (R01602, EC 5.1.3.3). Catalysed by aldose 1-epimerase: LNP04_00905.
* beta-D-Glucose <=> D-Glucono-1,5-lactone. beta-D-Glucose + NAD+ <=> D-Glucono-1,5-lactone + NADH + H+ (R01520, EC 1.1.1.47). Catalysed by glucose 1-dehydrogenase: LNP04_06495.
* D-Glucono-1,5-lactone <=> D-Gluconic acid. D-Glucono-1,5-lactone + H2O <=> D-Gluconic acid (R01519, EC 3.1.1.17). Catalysed by gluconolactonase: LNP04_17855.
* beta-D-Glucose <=> D-Glucono-1,5-lactone. beta-D-Glucose + NADP+ <=> D-Glucono-1,5-lactone + NADPH + H+ (R01521, EC 1.1.1.47). Catalysed by glucose 1-dehydrogenase: LNP04_06495.
* beta-D-Glucose <=> beta-D-Glucose 6-phosphate. ATP + beta-D-Glucose <=> ADP + beta-D-Glucose 6-phosphate (R01600, EC 2.7.1.2). Catalysed by glucokinase: LNP04_04690; glucokinase: LNP04_10700.
* alpha-D-Glucose <=> alpha-D-Glucose 6-phosphate. ATP + alpha-D-Glucose <=> ADP + alpha-D-Glucose 6-phosphate (R01786, EC 2.7.1.2). Catalysed by glucokinase: LNP04_04690; glucokinase: LNP04_10700.
* D-Glucose 1-phosphate <=> alpha-D-Glucose 6-phosphate (R00959, EC 5.4.2.2). Catalysed by phosphoglucomutase: LNP04_02810.
* D-Glucuronate <=> D-Fructuronate (R01482, EC 5.3.1.12). Catalysed by glucuronate isomerase: uxaC.
* Pyridoxamine <=> Pyridoxal. Pyridoxamine + H2O + Oxygen <=> Pyridoxal + Ammonia + Hydrogen peroxide (R01710, EC 1.4.3.5). Catalysed by pyridoxamine 5'-phosphate oxidase: pdxH (LNP04_15025).
* Pyridoxine <=> Pyridoxal. Pyridoxine + Oxygen <=> Pyridoxal + Hydrogen peroxide (R01711, EC 1.4.3.5). Catalysed by pyridoxamine 5'-phosphate oxidase: pdxH.
* L-Threonine <=> Glycine. L-Threonine <=> Glycine + Acetaldehyde (R00751, EC 4.1.2.48). Catalysed by threonine aldolase: LNP04_02630.
* L-Homoserine <=> L-Aspartate 4-semialdehyde. L-Homoserine + NAD+ <=> L-Aspartate 4-semialdehyde + NADH + H+ (R01773, EC 1.1.1.3). Catalysed by bifunctional aspartokinase / homoserine dehydrogenase 1: LNP04_13780.
* L-Homoserine <=> L-Aspartate 4-semialdehyde. L-Homoserine + NADP+ <=> L-Aspartate 4-semialdehyde + NADPH + H+ (R01775, EC 1.1.1.3). Catalysed by bifunctional aspartokinase / homoserine dehydrogenase 1: LNP04_13780.
* L-Homoserine <=> O-Succinyl-L-homoserine. Succinyl-CoA + L-Homoserine <=> CoA + O-Succinyl-L-homoserine (R01777, EC 2.3.1.46). Catalysed by homoserine O-acetyltransferase/O-succinyltransferase: LNP04_13775.
* Pectin <=> Pectate. Pectin + n H2O <=> n Methanol + Pectate (R02362, EC 3.1.1.11). Catalysed by pectinesterase: LNP04_06955, LNP04_06990.
* L-Rhamnose <=> L-Rhamnulose (R02437, EC 5.3.1.14). Catalysed by L-rhamnose isomerase / sugar isomerase: LNP04_03825.
* 2,4-Diketo-3-deoxy-L-fuconate <=> (S)-Lactate. 2,4-Diketo-3-deoxy-L-fuconate + H2O <=> (S)-Lactate + Pyruvate (R10691, EC 3.7.1.26). Catalysed by 2,4-didehydro-3-deoxy-L-rhamnonate hydrolase: LNP04_00555.
* epsilon-Caprolactone <=> 6-Hydroxyhexanoic acid. epsilon-Caprolactone + H2O <=> 6-Hydroxyhexanoic acid (R03751, EC 3.1.1.17). Catalysed by gluconolactonase: LNP04_17855.
* LL-2,6-Diaminoheptanedioate <=> meso-2,6-Diaminoheptanedioate (R02735, EC 5.1.1.7). Catalysed by diaminopimelate epimerase: dapF (LNP04_00235).
* meso-2,6-Diaminoheptanedioate <=> L-Lysine. meso-2,6-Diaminoheptanedioate <=> L-Lysine + CO2 (R00451, EC 4.1.1.20). Catalysed by diaminopimelate decarboxylase: lysA (LNP04_10335).
* D-Allose 6-phosphate <=> D-Allulose 6-phosphate (R09030, EC 5.3.1.6). Catalysed by ribose 5-phosphate isomerase B: rpiB.
* 3-Hydroxy-3-(4-methylpent-3-en-1-yl)glutaryl-CoA <=> 7-Methyl-3-oxo-6-octenoyl-CoA. 3-Hydroxy-3-(4-methylpent-3-en-1-yl)glutaryl-CoA <=> 7-Methyl-3-oxo-6-octenoyl-CoA + Acetate (R08090, EC 4.1.3.4). Catalysed by hydroxymethylglutaryl-CoA lyase: LNP04_11725.
* 7-Methyl-3-oxo-6-octenoyl-CoA <=> 5-Methylhex-4-enoyl-CoA + Acetyl-CoA. 7-Methyl-3-oxo-6-octenoyl-CoA + CoA <=> 5-Methylhex-4-enoyl-CoA + Acetyl-CoA (R08091, EC 2.3.1.16). Catalysed by acetyl-CoA acyltransferase: LNP04_02415.
* 5-Methyl-3-oxo-4-hexenoyl-CoA <=> 3-Methylcrotonyl-CoA. 5-Methyl-3-oxo-4-hexenoyl-CoA + CoA <=> 3-Methylcrotonyl-CoA + Acetyl-CoA (R08095, EC 2.3.1.16). Catalysed by acetyl-CoA acyltransferase: LNP04_02415.
* O-Phospho-L-serine <=> 3-Phosphonooxypyruvate. O-Phospho-L-serine + 2-Oxoglutarate <=> 3-Phosphonooxypyruvate + L-Glutamate (R04173, EC 2.6.1.52). Catalysed by phosphoserine aminotransferase: serC (LNP04_01430).
* 2,3,4,5-Tetrahydrodipicolinate <=> (2S,4S)-4-Hydroxy-2,3,4,5-tetrahydrodipicolinate. 2,3,4,5-Tetrahydrodipicolinate + NAD+ + H2O <=> (2S,4S)-4-Hydroxy-2,3,4,5-tetrahydrodipicolinate + NADH + H+ (R04198, EC 1.17.1.8). Catalysed by 4-hydroxy-tetrahydrodipicolinate reductase: dapB (LNP04_17270).
* 2,3,4,5-Tetrahydrodipicolinate <=> (2S,4S)-4-Hydroxy-2,3,4,5-tetrahydrodipicolinate. 2,3,4,5-Tetrahydrodipicolinate + NADP+ + H2O <=> (2S,4S)-4-Hydroxy-2,3,4,5-tetrahydrodipicolinate + NADPH + H+ (R04199, EC 1.17.1.8). Catalysed by 4-hydroxy-tetrahydrodipicolinate reductase: dapB.
* 2,3,4,5-Tetrahydrodipicolinate <=> N-Succinyl-2-L-amino-6-oxoheptanedioate. Succinyl-CoA + 2,3,4,5-Tetrahydrodipicolinate + H2O <=> CoA + N-Succinyl-2-L-amino-6-oxoheptanedioate (R04365, EC 2.3.1.117). Catalysed by 2,3,4,5-tetrahydropyridine-2,6-dicarboxylate N-succinyltransferase: LNP04_02200.
* N-Succinyl-LL-2,6-diaminoheptanedioate <=> N-Succinyl-2-L-amino-6-oxoheptanedioate. N-Succinyl-LL-2,6-diaminoheptanedioate + 2-Oxoglutarate <=> N-Succinyl-2-L-amino-6-oxoheptanedioate + L-Glutamate (R04475, EC 2.6.1.17). Catalysed by acetylornithine/N-succinyldiaminopimelate aminotransferase: LNP04_00465, LNP04_15000.
* Chloroacetaldehyde <=> Chloroacetic acid. Chloroacetaldehyde + NAD+ + H2O <=> Chloroacetic acid + NADH + H+ (R05286, EC 1.2.1.3). Catalysed by aldehyde dehydrogenase (NAD+): LNP04_03220, LNP04_05540.
* trans-3-Chloroallyl aldehyde <=> trans-3-Chloroacrylic acid. trans-3-Chloroallyl aldehyde + H2O <=> trans-3-Chloroacrylic acid + 2 H+ (R05237, EC 1.2.1.3). Catalysed by aldehyde dehydrogenase (NAD+): LNP04_03220, LNP04_05540.
* cis-3-Chloroallyl aldehyde <=> cis-3-Chloroacrylic acid. cis-3-Chloroallyl aldehyde + H2O <=> cis-3-Chloroacrylic acid + 2 H+ (R05238, EC 1.2.1.3). Catalysed by aldehyde dehydrogenase (NAD+): LNP04_03220, LNP04_05540.
* Benzoylacetyl-CoA <=> Benzoyl-CoA. Benzoylacetyl-CoA + CoA <=> Benzoyl-CoA + Acetyl-CoA (R05506, EC 2.3.1.16). Catalysed by acetyl-CoA acyltransferase: LNP04_02415.
* D-Mannonate <=> 2-Dehydro-3-deoxy-D-gluconate. D-Mannonate <=> 2-Dehydro-3-deoxy-D-gluconate + H2O (R05606, EC 4.2.1.8). Catalysed by mannonate dehydratase: uxuA (LNP04_00820).
* Trinitrotoluene <=> 4-Hydroxylamino-2,6-dinitrotoluene. Trinitrotoluene + 2 NADPH + 2 H+ <=> 4-Hydroxylamino-2,6-dinitrotoluene + 2 NADP+ + H2O (R08014, EC 1.-.-.-). Catalysed by N-ethylmaleimide reductase: LNP04_03430.
* Trinitrotoluene <=> 4-Hydroxylamino-2,6-dinitrotoluene. Trinitrotoluene + 2 NADH + 2 H+ <=> 4-Hydroxylamino-2,6-dinitrotoluene + 2 NAD+ + H2O (R08017, EC 1.-.-.-). Catalysed by N-ethylmaleimide reductase: LNP04_03430.
* Trinitrotoluene <=> 2-Hydroxylamino-4,6-dinitrotoluene. Trinitrotoluene + 2 NADH + 2 H+ <=> 2-Hydroxylamino-4,6-dinitrotoluene + 2 NAD+ + H2O (R08042, EC 1.-.-.-). Catalysed by N-ethylmaleimide reductase: LNP04_03430.
* L-Fucono-1,5-lactone <=> L-Fuconate. L-Fucono-1,5-lactone + H2O <=> L-Fuconate (R10689, EC 3.1.1.120). Catalysed by L-fucono-1,5-lactonase: LNP04_00545.
* beta-L-Fucopyranose <=> L-Fucono-1,5-lactone. beta-L-Fucopyranose + NADP+ <=> L-Fucono-1,5-lactone + NADPH + H+ (R13105, EC 1.1.1.435). Catalysed by L-fucose dehydrogenase: LNP04_00540.
* 3,24-Dioxocholest-4-en-26-oyl-CoA <=> 3-Oxochol-4-en-24-oyl-CoA. 3,24-Dioxocholest-4-en-26-oyl-CoA + CoA <=> 3-Oxochol-4-en-24-oyl-CoA + Propanoyl-CoA (R13467, EC 2.3.1.16). Catalysed by acetyl-CoA acyltransferase: LNP04_02415.
* 3,22-Dioxochol-4-en-24-oyl-CoA <=> 3-Oxopregnene-20-carboxyl-CoA. 3,22-Dioxochol-4-en-24-oyl-CoA + CoA <=> 3-Oxopregnene-20-carboxyl-CoA + Acetyl-CoA (R13471, EC 2.3.1.16). Catalysed by acetyl-CoA acyltransferase: LNP04_02415.
* 3-[(3aS,4S,5R,7aS)-5-Hydroxy-7a-methyl-1-oxooctahydro-1H-inden-4-yl]-3-oxopropanoyl-CoA <=> (3aS,4S,5R,7aS)-5-Hydroxy-7a-methyl-1-oxooctahydro-1H-indene-4-carboxyl-CoA + Acetyl-CoA. 3-[(3aS,4S,5R,7aS)-5-Hydroxy-7a-methyl-1-oxooctahydro-1H-inden-4-yl]-3-oxopropanoyl-CoA + CoA <=> (3aS,4S,5R,7aS)-5-Hydroxy-7a-methyl-1-oxooctahydro-1H-indene-4-carboxyl-CoA + Acetyl-CoA (R13479, EC 2.3.1.16). Catalysed by acetyl-CoA acyltransferase: LNP04_02415.
* 9-Carboxy-6-methyl-3,7-dioxononanoyl-CoA <=> 7-Carboxy-4-methyl-5-oxoheptanoyl-CoA. 9-Carboxy-6-methyl-3,7-dioxononanoyl-CoA + CoA <=> 7-Carboxy-4-methyl-5-oxoheptanoyl-CoA + Acetyl-CoA (R13483, EC 2.3.1.16). Catalysed by acetyl-CoA acyltransferase: LNP04_02415.

[Other genes on the map]
* kduI (LNP04_06940): 5-dehydro-4-deoxy-D-glucuronate isomerase [K01815; EC 5.3.1.17]
* LNP04_07000: cupin domain-containing protein [K26933; EC 4.2.99.25]

[Modules complete in this genome]
* Pentose phosphate pathway (Pentose phosphate cycle) (M00004)
* Pentose phosphate pathway, oxidative phase, glucose-6P => ribulose-5P (M00006)
* Pentose phosphate pathway, non-oxidative phase, fructose-6P => ribose-5P (M00007)
* Galacturonate degradation, bacteria, galacturonate => pyruvate + glyceraldehyde-3P (M00631)
* CAM (Crassulacean acid metabolism), dark (M00168)
